Glycerophospholipid metabolism in an organism or community that the file does not name
Subsystem of TparvaMuguga (maureencarey/paradigm), a genome-scale metabolic model of an organism or community that the file does not name. It holds 59 reactions and 12 genes.
The model file names no subsystems; reactions are grouped by the subsystem or pathway that their identifiers have in BiGG, VMH, KEGG or MetaCyc, so a group may be only a fragment of its pathway.

1. 1-octadecanoyl-sn-glycerol 3-phosphate O-acyltransferase (n-C18:0), EC 2.3.1.51
   1-octadecanoyl-sn-glycerol 3-phosphate + Octadecanoyl-ACP (n-C18:0ACP) -> Acyl carrier protein + 1,2-dioctadecanoyl-sn-glycerol 3-phosphate  (cytosol)
   Genes: TP02_0668-t26_1-p1

2. CDP-diacylglycerol synthetase (n-C18:0), EC 2.7.7.41
   CTP + H+ + 1,2-dioctadecanoyl-sn-glycerol 3-phosphate -> CDP-1,2-dioctadecanoylglycerol + Diphosphate  (cytosol)
   Genes: TP04_0048-t26_1-p1

3. Acylphosphatase (C14:0)
   H2O + Tetradecanoyl-phosphate (n-C14:0) -> 2 H+ + Phosphate + Tetradecanoate (n-C14:0)  (cytosol)
   Genes: TP01_1141-t26_1-p1

4. 2-acyl-glycerophospho-ethanolamine acyltransferase (n-C14:0)
   2-Acyl-sn-glycero-3-phosphoethanolamine (n-C14:0) + ATP + Tetradecanoate (n-C14:0) -> AMP + Phosphatidylethanolamine (ditetradecanoyl, n-C14:0) + Diphosphate  (cytosol)
   Genes: TP01_0119-t26_1-p1

5. 2-acyl-glycerophospho-glycerol acyltransferase (n-C14:0)
   2-Acyl-sn-glycero-3-phosphoglycerol (n-C14:0) + ATP + Tetradecanoate (n-C14:0) -> AMP + Phosphatidylglycerol (ditetradecanoyl, n-C14:0) + Diphosphate  (cytosol)
   Genes: TP01_0119-t26_1-p1

6. Cardiolipin synthase (n-C14:0)
   2 Phosphatidylglycerol (ditetradecanoyl, n-C14:0) -> Cardiolipin (tetratetradecanoyl, n-C14:0) + Glycerol  (cytosol)
   Genes: TP04_0329-t26_1-p1

7. Acylphosphatase (C16:0)
   H2O + Hexadecanoyl-phosphate (n-C16:0) -> 2 H+ + Hexadecanoate (n-C16:0) + Phosphate  (cytosol)
   Genes: TP01_1141-t26_1-p1

8. 2-acyl-glycerophospho-ethanolamine acyltransferase (n-C16:0), EC 2.3.1.40
   2-Acyl-sn-glycero-3-phosphoethanolamine (n-C16:0) + ATP + Hexadecanoate (n-C16:0) -> AMP + Phosphatidylethanolamine (dihexadecanoyl, n-C16:0) + Diphosphate  (cytosol)
   Genes: TP01_0119-t26_1-p1

9. 2-acyl-glycerophospho-glycerol acyltransferase (n-C16:0)
   2-Acyl-sn-glycero-3-phosphoglycerol (n-C16:0) + ATP + Hexadecanoate (n-C16:0) -> AMP + Phosphatidylglycerol (dihexadecanoyl, n-C16:0) + Diphosphate  (cytosol)
   Genes: TP01_0119-t26_1-p1

10. Cardiolipin synthase (n-C16:0)
   2 Phosphatidylglycerol (dihexadecanoyl, n-C16:0) -> Cardiolipin (tetrahexadecanoyl, n-C16:0) + Glycerol  (cytosol)
   Genes: TP04_0329-t26_1-p1

11. Acylphosphatase (C16:1)
   H2O + Hexadecanoyl-phosphate (n-C16:1) -> 2 H+ + Hexadecenoate (n-C16:1) + Phosphate  (cytosol)
   Genes: TP01_1141-t26_1-p1

12. 2-acyl-glycerophospho-glycerol acyltransferase (n-C16:1)
   2-Acyl-sn-glycero-3-phosphoglycerol (n-C16:1) + ATP + Hexadecenoate (n-C16:1) -> AMP + Phosphatidylglycerol (dihexadec-9-enoyl, n-C16:1) + Diphosphate  (cytosol)
   Genes: TP01_0119-t26_1-p1

13. Cardiolipin synthase (n-C16:1)
   2 Phosphatidylglycerol (dihexadec-9-enoyl, n-C16:1) -> Cardiolipin (tetrahexadec-9-enoyl, n-C16:1) + Glycerol  (cytosol)
   Genes: TP04_0329-t26_1-p1

14. 2-acyl-glycerophospho-ethanolamine acyltransferase (n-C16:1)
   2-Acyl-sn-glycero-3-phosphoethanolamine (n-C16:1) + ATP + Hexadecenoate (n-C16:1) -> AMP + Phosphatidylethanolamine (dihexadec-9enoyl, n-C16:1) + Diphosphate  (cytosol)
   Genes: TP01_0119-t26_1-p1

15. Phosphatidylserine decarboxylase (n-C12:0), EC 4.1.1.65
   H+ + Phosphatidylserine (didodecanoyl, n-C12:0) -> CO2 + Phosphatidylethanolamine (didodecanoyl, n-C12:0)  (cytosol)
   Genes: TP01_1219-t26_1-p1

16. Phosphatidylserine decarboxylase (n-C16:0), EC 4.1.1.65
   H+ + Phosphatidylserine (dihexadecanoyl, n-C16:0) -> CO2 + Phosphatidylethanolamine (dihexadecanoyl, n-C16:0)  (cytosol)
   Genes: TP01_1219-t26_1-p1

17. CDP-diacylglycerol synthetase (18:1(9Z)/16:0)
   CTP + 3 H+ + 1-(9Z)-octadecenoyl,2-hexadecanoyl-sn-glycerol 3-phosphate -> CDP-1-(11Z)-octadecenoyl,2-hexadecanoyl-sn-glycerol + Diphosphate  (cytosol)
   Genes: TP04_0048-t26_1-p1

18. CDP-diacylglycerol synthetase (n-C14:1), EC 2.7.7.41
   CTP + H+ + 1,2-ditetradec-7-enoyl-sn-glycerol 3-phosphate -> CDP-1,2-ditetradec-7-enoylglycerol + Diphosphate  (cytosol)
   Genes: TP04_0048-t26_1-p1

19. Phosphatidylserine decarboxylase (n-C14:0)
   H+ + Phosphatidylserine (ditetradecanoyl, n-C14:0) -> CO2 + Phosphatidylethanolamine (ditetradecanoyl, n-C14:0)  (cytosol)
   Genes: TP01_1219-t26_1-p1

20. Phosphatidylserine decarboxylase (n-C14:1)
   H+ + Phosphatidylserine (ditetradec-7-enoyl, n-C14:1) -> CO2 + Phosphatidylethanolamine (ditetradec-7-enoyl, n-C14:1)  (cytosol)
   Genes: TP01_1219-t26_1-p1

21. Phosphatidylserine decarboxylase (n-C16:1), EC 4.1.1.65
   H+ + Phosphatidylserine (dihexadec-9-enoyl, n-C16:1) -> CO2 + Phosphatidylethanolamine (dihexadec-9enoyl, n-C16:1)  (cytosol)
   Genes: TP01_1219-t26_1-p1

22. AGPAT190
   1-Acyl-sn-glycerol 3-phosphate (branched C19:0) + 10methyl stearyoyl-ACP -> Acyl carrier protein + 1,2-sn-glycerol 3-phosphate  (cytosol)
   Genes: TP02_0668-t26_1-p1

23. 1-hexadec-7-enoyl-sn-glycerol 3-phosphate O-acyltransferase (n-C16:1), EC 2.3.1.51
   1-hexadec-9-enoyl-sn-glycerol 3-phosphate + Cis-hexadec-9-enoyl-[acyl-carrier protein] (n-C16:1) -> Acyl carrier protein + 1,2-dihexadec-9-enoyl-sn-glycerol 3-phosphate  (cytosol)
   Genes: TP02_0668-t26_1-p1

24. CDP-diacylglycerol synthetase (n-C16:1), EC 2.7.7.41
   CTP + H+ + 1,2-dihexadec-9-enoyl-sn-glycerol 3-phosphate -> CDP-1,2-dihexadec-9-enoylglycerol + Diphosphate  (cytosol)
   Genes: TP04_0048-t26_1-p1

25. Acylphosphatase (C14:1)
   H2O + Tetradecanoyl-phosphate (n-C14:1) -> 2 H+ + Phosphate + Tetradecenoate (n-C14:1)  (cytosol)
   Genes: TP01_1141-t26_1-p1

26. 2-acyl-glycerophospho-glycerol acyltransferase (n-C14:1)
   2-Acyl-sn-glycero-3-phosphoglycerol (n-C14:1) + ATP + Tetradecenoate (n-C14:1) -> AMP + Phosphatidylglycerol (ditetradec-7-enoyl, n-C14:1) + Diphosphate  (cytosol)
   Genes: TP01_0119-t26_1-p1

27. 2-acyl-glycerophospho-ethanolamine acyltransferase (n-C14:1)
   2-Acyl-sn-glycero-3-phosphoethanolamine (n-C14:1) + ATP + Tetradecenoate (n-C14:1) -> AMP + Phosphatidylethanolamine (ditetradec-7-enoyl, n-C14:1) + Diphosphate  (cytosol)
   Genes: TP01_0119-t26_1-p1

28. Phosphatidylserine decarboxylase (n-C18:1), EC 4.1.1.65
   H+ + Phosphatidylserine (dioctadec-11-enoyl, n-C18:1) -> CO2 + Phosphatidylethanolamine (dioctadec-11-enoyl, n-C18:1)  (cytosol)
   Genes: TP01_1219-t26_1-p1

29. Choline phosphate cytididyltransferase, EC 2.7.7.15
   Choline phosphate + CTP + H+ -> CDPcholine + Diphosphate  (cytosol)
   Genes: TP02_0826-t26_1-p1

30. Ethanolamine kinase, EC 2.7.1.82
   ATP + Ethanolamine -> ADP + Ethanolamine phosphate + H+  (cytosol)
   Genes: TP01_0942-t26_1-p1

31. Phosphoethanolamine cytidyltransferase, EC 2.7.7.14
   CTP + Ethanolamine phosphate + H+ -> CDPethanolamine + Diphosphate  (cytosol)
   Genes: TP02_0826-t26_1-p1 or TP04_0187-t26_1-p1

32. CDP-ethanolamine: diacylglycerol ethanolamine phosphotransferase (18:0/18:1(9Z))
   1,2-Diacyl-sn-glycerol (1-octadecanoyl,2-(9Z)-octadecenoyl, 18:0/18:1(9Z)) + CDPethanolamine -> CMP + H+ + Phosphatidylethanolamine (18:0/18:1(9Z))  (cytosol)
   Genes: TP01_1171-t26_1-p1

33. CDP-ethanolamine: diacylglycerol ethanolamine phosphotransferase (18:1(11Z)/18:1(9Z))
   1,2-Diacyl-sn-glycerol (1-(11Z)-octadecenoyl,2-(9Z)-octadecenoyl, 18:1(11Z)/18:1(9Z)) + CDPethanolamine -> CMP + H+ + Phosphatidylethanolamine (18:1(11Z)/18:1(9Z))  (cytosol)
   Genes: TP01_1171-t26_1-p1

34. CDP-ethanolamine: diacylglycerol ethanolamine phosphotransferase (18:1(9Z)/18:1(9Z))
   1,2-Diacyl-sn-glycerol (1,2-di-(9Z)-octadecenoyl, 18:1(9Z)/18:1(9Z)) + CDPethanolamine -> CMP + H+ + Phosphatidylethanolamine (18:1(9Z)/18:1(9Z))  (cytosol)
   Genes: TP01_1171-t26_1-p1

35. CDP-diacylglycerol synthetase (18:1(11Z)/16:0)
   CTP + 3 H+ + 1-(11Z)-octadecenoyl,2-hexadecanoyl-sn-glycerol 3-phosphate -> CDP-1-(9Z)-octadecenoyl,2-hexadecanoyl-sn-glycerol + Diphosphate  (cytosol)
   Genes: TP04_0048-t26_1-p1

36. 1-tetradecanoyl-sn-glycerol 3-phosphate O-acyltransferase (n-C12:0), EC 2.3.1.51
   1-dodecanoyl-sn-glycerol 3-phosphate + Dodecanoyl-ACP (n-C12:0ACP) -> Acyl carrier protein + 1,2-didodecanoyl-sn-glycerol 3-phosphate  (cytosol)
   Genes: TP02_0668-t26_1-p1

37. CDP-diacylglycerol synthetase (n-C12:0), EC 2.7.7.41
   CTP + H+ + 1,2-didodecanoyl-sn-glycerol 3-phosphate -> CDP-1,2-didodecanoylglycerol + Diphosphate  (cytosol)
   Genes: TP04_0048-t26_1-p1

38. 1-tetradecanoyl-sn-glycerol 3-phosphate O-acyltransferase (n-C14:0), EC 2.3.1.51
   1-tetradecanoyl-sn-glycerol 3-phosphate + Myristoyl-ACP (n-C14:0ACP) -> Acyl carrier protein + 1,2-ditetradecanoyl-sn-glycerol 3-phosphate  (cytosol)
   Genes: TP02_0668-t26_1-p1

39. CDP-diacylglycerol synthetase (n-C14:0), EC 2.7.7.41
   CTP + H+ + 1,2-ditetradecanoyl-sn-glycerol 3-phosphate -> CDP-1,2-ditetradecanoylglycerol + Diphosphate  (cytosol)
   Genes: TP04_0048-t26_1-p1

40. 1-hexadecanoyl-sn-glycerol 3-phosphate O-acyltransferase (n-C16:0), EC 2.3.1.51
   1-hexadecanoyl-sn-glycerol 3-phosphate + Palmitoyl-ACP (n-C16:0ACP) -> Acyl carrier protein + 1,2-dihexadecanoyl-sn-glycerol 3-phosphate  (cytosol)
   Genes: TP02_0668-t26_1-p1

41. CDP-diacylglycerol synthetase (n-C16:0), EC 2.7.7.41
   CTP + H+ + 1,2-dihexadecanoyl-sn-glycerol 3-phosphate -> CDP-1,2-dihexadecanoylglycerol + Diphosphate  (cytosol)
   Genes: TP04_0048-t26_1-p1

42. 1-octadec-7-enoyl-sn-glycerol 3-phosphate O-acyltransferase (n-C18:1), EC 2.3.1.51
   1-octadec-11-enoyl-sn-glycerol 3-phosphate + Cis-octadec-11-enoyl-[acyl-carrier protein] (n-C18:1) -> Acyl carrier protein + 1,2-dioctadec-11-enoyl-sn-glycerol 3-phosphate  (cytosol)
   Genes: TP02_0668-t26_1-p1

43. CDP-diacylglycerol synthetase (n-C18:1), EC 2.7.7.41
   CTP + H+ + 1,2-dioctadec-11-enoyl-sn-glycerol 3-phosphate -> CDP-1,2-dioctadec-11-enoylglycerol + Diphosphate  (cytosol)
   Genes: TP04_0048-t26_1-p1

44. Acylphosphatase (C12:0)
   Dodecanoly-phosphate (n-C12:0) + H2O -> Dodecanoate (n-C12:0) + 2 H+ + Phosphate  (cytosol)
   Genes: TP01_1141-t26_1-p1

45. 2-acyl-glycerophospho-glycerol acyltransferase (n-C12:0)
   2-Acyl-sn-glycero-3-phosphoglycerol (n-C12:0) + ATP + Dodecanoate (n-C12:0) -> AMP + Phosphatidylglycerol (didodecanoyl, n-C12:0) + Diphosphate  (cytosol)
   Genes: TP01_0119-t26_1-p1

46. Cardiolipin synthase (n-C12:0)
   2 Phosphatidylglycerol (didodecanoyl, n-C12:0) -> Cardiolipin (tetradodecanoyl, n-C12:0) + Glycerol  (cytosol)
   Genes: TP04_0329-t26_1-p1

47. 2-acyl-glycerophospho-ethanolamine acyltransferase (n-C12:0)
   2-Acyl-sn-glycero-3-phosphoethanolamine (n-C12:0) + ATP + Dodecanoate (n-C12:0) -> AMP + Phosphatidylethanolamine (didodecanoyl, n-C12:0) + Diphosphate  (cytosol)
   Genes: TP01_0119-t26_1-p1

48. Acylphosphatase (C18:0)
   H2O + Octadecanoyl-phosphate (n-C18:0) -> 2 H+ + Octadecanoate (n-C18:0) + Phosphate  (cytosol)
   Genes: TP01_1141-t26_1-p1

49. 2-acyl-glycerophospho-glycerol acyltransferase (n-C18:0)
   2-Acyl-sn-glycero-3-phosphoglycerol (n-C18:0) + ATP + Octadecanoate (n-C18:0) -> AMP + Phosphatidylglycerol (dioctadecanoyl, n-C18:0) + Diphosphate  (cytosol)
   Genes: TP01_0119-t26_1-p1

50. Cardiolipin synthase (n-C18:0)
   2 Phosphatidylglycerol (dioctadecanoyl, n-C18:0) -> Cardiolipin (tetraoctadecanoyl, n-C18:0) + Glycerol  (cytosol)
   Genes: TP04_0329-t26_1-p1

51. 2-acyl-glycerophospho-ethanolamine acyltransferase (n-C18:0), EC 2.3.1.40
   2-Acyl-sn-glycero-3-phosphoethanolamine (n-C18:0) + ATP + Octadecanoate (n-C18:0) -> AMP + Phosphatidylethanolamine (dioctadecanoyl, n-C18:0) + Diphosphate  (cytosol)
   Genes: TP01_0119-t26_1-p1

52. Acylphosphatase (C18:1)
   H2O + Octadecanoyl-phosphate (n-C18:1) -> 2 H+ + Octadecenoate (n-C18:1) + Phosphate  (cytosol)
   Genes: TP01_1141-t26_1-p1

53. 2-acyl-glycerophospho-ethanolamine acyltransferase (n-C18:1)
   2-Acyl-sn-glycero-3-phosphoethanolamine (n-C18:1) + ATP + Octadecenoate (n-C18:1) -> AMP + Phosphatidylethanolamine (dioctadec-11-enoyl, n-C18:1) + Diphosphate  (cytosol)
   Genes: TP01_0119-t26_1-p1

54. 2-acyl-glycerophospho-glycerol acyltransferase (n-C18:1)
   2-Acyl-sn-glycero-3-phosphoglycerol (n-C18:1) + ATP + Octadecenoate (n-C18:1) -> AMP + Phosphatidylglycerol (dioctadec-11-enoyl, n-C18:1) + Diphosphate  (cytosol)
   Genes: TP01_0119-t26_1-p1

55. Cardiolipin synthase (n-C18:1)
   2 Phosphatidylglycerol (dioctadec-11-enoyl, n-C18:1) -> Cardiolipin (tetraoctadec-11-enoyl, n-C18:1) + Glycerol  (cytosol)
   Genes: TP04_0329-t26_1-p1

56. Phosphatidylserine decarboxylase (n-C18:0), EC 4.1.1.65
   H+ + Phosphatidylserine (dioctadecanoyl, n-C18:0) -> CO2 + Phosphatidylethanolamine (dioctadecanoyl, n-C18:0)  (cytosol)
   Genes: TP01_1219-t26_1-p1

57. AGPAT160190
   1-hexadecanoyl-sn-glycerol 3-phosphate + 10methyl stearyoyl-ACP -> Acyl carrier protein + 1,2-sn-glycerol 3-phosphate  (cytosol)
   Genes: TP02_0668-t26_1-p1

58. Glycerol 3 phosphate dehydrogenase  menaquinone 7
   Glycerol 3-phosphate + Menaquinone 7 -> Dihydroxyacetone phosphate + Menaquinol 7  (cytosol)
   Genes: TP03_0730-t26_1-p1

59. Glycerol 3 phosphate dehydrogenase  NAD, EC 1.1.1.94, 1.1.1.8
   Dihydroxyacetone phosphate + H+ + NADH -> Glycerol 3-phosphate + NAD+  (cytosol)
   Genes: TP01_0302-t26_1-p1

Genes: TP01_0119-t26_1-p1, TP02_0668-t26_1-p1, TP01_1141-t26_1-p1, TP04_0048-t26_1-p1, TP01_1219-t26_1-p1, TP04_0329-t26_1-p1, TP01_1171-t26_1-p1, TP03_0730-t26_1-p1, TP02_0826-t26_1-p1, TP04_0187-t26_1-p1, TP01_0942-t26_1-p1, TP01_0302-t26_1-p1